One subsystem of model.sbml (mishakula-group/BioEMMA_article), a genome-scale metabolic model of an organism or community that the file does not name: 7 reactions and 12 genes.
The model file names no subsystems; reactions are grouped by the subsystem or pathway that their identifiers have in BiGG, VMH, KEGG or MetaCyc, so a group may be only a fragment of its pathway.

1. L-Aspartate 1-Carboxy-Lyase (Beta-Alanine-Forming), EC 4.1.1.11, 4.1.1.15
   L-Aspartate + H+ -> CO2 + beta-Alanine  (cytosol)
   Genes: eco:b0131

2. 3-Aminopropanoate:2-oxoglutarate aminotransferase, EC 2.6.1.19, 2.6.1.55
   2-Oxoglutarate + beta-Alanine <-> L-Glutamate + 3-Oxopropanoate  (cytosol)
   Genes: eco:b2662 or eco:b1302

3. Pantoate:Beta-Alanine Ligase (Amp-Forming), EC 6.3.2.1
   ATP + beta-Alanine + Pantoate -> PPi + AMP + 2 H+ + PAN  (cytosol)
   Genes: eco:b0133

4. 3-Hydroxypropionyl-CoA hydro-lyase, EC 4.2.1.116, 4.2.1.17
   3-Hydroxypropanoyl-CoA <-> H2O + Acrylyl-CoA  (cytosol)
   Genes: eco:b2341 or dex:HWD60_13890 or eco:b3846 or eco:b1393

5. Propanoyl-Coa:(Acceptor) 2,3-Oxidoreductase, EC 1.3.99.3
   Acrylyl-CoA + FADH2 -> FAD + Propionyl-CoA  (cytosol)
   Genes: mmi:MMAR_4741 or src:M271_48980

6. Malonyl-CoA Decarboxylase, EC 4.1.1.9
   H+ + Malonyl-CoA -> CO2 + Acetyl-CoA  (cytosol)
   Genes: sme:SMa0151

7. Primary-Amine Oxidase, EC 1.4.3.21, 1.4.3.22, 1.4.3.6
   H2O + O2 + 1,3-Propanediamine -> NH3 + H2O2 + 3-Aminopropanal  (cytosol)
   Genes: eco:b1386

Subsystem: beta-Alanine metabolism